KBase model GCF_000011365.1: Valine, leucine and isoleucine biosynthesis
Organism: Bradyrhizobium diazoefficiens USDA 110
9 reactions and 16 genes.
The model file names no subsystems; reactions are grouped by the subsystem or pathway that their identifiers have in BiGG, VMH, KEGG or MetaCyc, so a group may be only a fragment of its pathway.

reaction | equation | compartment | EC | gene rule | PMID
rxn03436_c0: (S)-2-Aceto-2-hydroxybutanoate:NADP+ oxidoreductase (isomerizing) | 2-Aceto-2-hydroxybutanoate <=> (R)-3-Hydroxy-3-methyl-2-oxopentanoate | cytosol | 1.1.1.86, 5.4.99.3 | bll6497 and bll6335 | -
rxn03435_c0: (R)-2,3-Dihydroxy-3-methylpentanoate:NADP+ oxidoreductase (isomerizing) | NADP + 2,3-Dihydroxy-3-methylvalerate <=> NADPH + H+ + (R)-3-Hydroxy-3-methyl-2-oxopentanoate | cytosol | 1.1.1.86 | bll6497 and bll6335 | -
rxn00904_c0: L-Valine:pyruvate aminotransferase | Pyruvate + L-Valine <=> L-Alanine + 3-Methyl-2-oxobutanoate | cytosol | 2.6.1.66 | blr4296 | -
rxn00902_c0: acetyl-CoA:3-methyl-2-oxobutanoate C-acetyltransferase (thioester-hydrolysing, carboxymethyl-forming) | H2O + Acetyl-CoA + 3-Methyl-2-oxobutanoate => CoA + H+ + 2-Isopropylmalate | cytosol | 2.3.3.13, 4.1.3.12 | bll6435 | -
rxn02789_c0: 2-Isopropylmalate hydro-lyase | 2-Isopropylmalate <=> H2O + 2-Isopropylmaleate | cytosol | 4.2.1.33 | (blr0495 and bll0415) or (blr0488 and bll0416) or (bll0415 and blr0488 and bll0416 and blr0495) | -
rxn02811_c0: 3-Isopropylmalate hydro-lyase | 3-Isopropylmalate <=> H2O + 2-Isopropylmaleate | cytosol | 4.2.1.33 | (bll0415 and blr0495) or (blr0488 and bll0416) or (blr0488 and blr0495 and bll0416 and bll0415) | -
rxn03062_c0: 3-Isopropylmalate:NAD+ oxidoreductase | NAD + 3-Isopropylmalate <=> NADH + H+ + 2-isopropyl-3-oxosuccinate | cytosol | 1.1.1.85 | bll0504 and bll6321 and bll0414 and blr2741 and blr2781 | -
rxn03437_c0: (R)-2,3-Dihydroxy-3-methylpentanoate hydro-lyase | 2,3-Dihydroxy-3-methylvalerate => H2O + 3MOP | cytosol | 4.2.1.9 | bll4763 and bll6092 and bll4536 | -
rxn03068_c0: (R)-2,3-Dihydroxy-3-methylbutanoate:NADP+ oxidoreductase (isomerizing) | NADP + 2,3-Dihydroxy-isovalerate <=> NADPH + H+ + 2-Oxo-3-hydroxyisovalerate | cytosol | 1.1.1.86 | bll6497 and bll6335 | -

Genes: bll6435, bll6497, bll6335, blr4296, bll0415, blr0495, blr0488, bll0416, bll0504, bll6321, bll0414, blr2741, blr2781, bll4763, bll6092, bll4536